Pathway: Phosphonate and phosphinate metabolism - Bacillus cereus ATCC 14579
KEGG pathway bce00440
Organism: Bacillus cereus ATCC 14579 (Prokaryotes > Bacteria > Bacilli > Bacillus)
Genes are placed on KEGG's reference pathway by orthology. The organism may not use every step.
Class: Metabolism > Metabolism of other amino acids

Natural products containing carbon-phosphorous bonds, so-called C-P compounds, are derivatives of phosphonate and phosphinate with substitution of alkyl group for hydrogen of phosphorus-hydrogen bonds. C-P compounds have been found in many organisms, but only protists and bacteria, mostly Actinobacteria, have biosynthetic capacity. A common reaction in the biosynthetic pathway is C-P bond forming reaction from phosphoenolpyruvate (PEP) to phosphonopyruvate (PnPy) catalyzed by PEP phosphomutase. 2-Aminoethylphosphonate (AEP) is the most abundant C-P compound in the natural world. AEP derivatives include phosphonoprotein, phosphonoglycan, and phosphonolipid. Other known C-P compounds are bioactive substances used in medicine (antibiotics) and agriculture (herbicide) such as fosfomycin, FR-33289, rhizocticin, and bialaphos.

## Reactions
- Phosphonoacetaldehyde => Acetaldehyde. Phosphonoacetaldehyde + H2O <=> Acetaldehyde + Orthophosphate (R00747, EC 3.11.1.1). Catalysed by phosphonoacetaldehyde hydrolase: BC1326.
- 2-Aminoethylphosphonate => Phosphonoacetaldehyde. 2-Aminoethylphosphonate + Pyruvate <=> Phosphonoacetaldehyde + L-Alanine (R04152, EC 2.6.1.37). Catalysed by 2-aminoethylphosphonate-pyruvate transaminase: BC1327.
